Pathway: Carbon metabolism - Myxococcus landrumensis
KEGG pathway mlan01200
Organism: Myxococcus landrumensis (Prokaryotes > Bacteria > Myxococcota > Myxococcus)
Genes are placed on KEGG's reference pathway by orthology. The organism may not use every step.
Only part of this genome's gene assignments is listed here.
Class: Pathway map

[Pentose phosphate pathway, oxidative phase, glucose-6P => ribulose-5P (module M00006, complete in this genome)]
Step 1: beta-D-Glucose 6-phosphate => D-Glucono-1,5-lactone 6-phosphate. beta-D-Glucose 6-phosphate + NADP+ <=> D-Glucono-1,5-lactone 6-phosphate + NADPH + H+ (R02736, EC 1.1.1.363, 1.1.1.49). Catalysed by glucose-6-phosphate 1-dehydrogenase: zwf (JY572_21510). Alternatively: beta-D-Glucose 6-phosphate + NAD+ <=> D-Glucono-1,5-lactone 6-phosphate + NADH + H+ (R10907, EC 1.1.1.363). Catalysed by glucose-6-phosphate 1-dehydrogenase: zwf.
Step 2: D-Glucono-1,5-lactone 6-phosphate => 6-Phospho-D-gluconate. D-Glucono-1,5-lactone 6-phosphate + H2O <=> 6-Phospho-D-gluconate (R02035, EC 3.1.1.31). Catalysed by 6-phosphogluconolactonase: pgl (JY572_21515).
Step 3: 6-Phospho-D-gluconate => D-Ribulose 5-phosphate. 6-Phospho-D-gluconate + NADP+ <=> D-Ribulose 5-phosphate + CO2 + NADPH + H+ (R01528, EC 1.1.1.44). Catalysed by 6-phosphogluconate dehydrogenase: gndA (JY572_21520). Alternatively: 6-Phospho-D-gluconate + NAD+ <=> D-Ribulose 5-phosphate + CO2 + NADH + H+ (R10221, EC 1.1.1.343). Catalysed by 6-phosphogluconate dehydrogenase: gndA.

[Citrate cycle, second carbon oxidation, 2-oxoglutarate => oxaloacetate (module M00011, complete in this genome)]
Step 1: 2-Oxoglutarate + Enzyme N6-(lipoyl)lysine => [Dihydrolipoyllysine-residue succinyltransferase] S-succinyldihydrolipoyllysine. 2-Oxoglutarate + Thiamin diphosphate <=> 3-Carboxy-1-hydroxypropyl-ThPP + CO2 (R00621, EC 1.2.4.2). Catalysed by 2-oxoglutarate dehydrogenase E1 component: JY572_33805. Then: 3-Carboxy-1-hydroxypropyl-ThPP + Enzyme N6-(lipoyl)lysine <=> [Dihydrolipoyllysine-residue succinyltransferase] S-succinyldihydrolipoyllysine + Thiamin diphosphate (R03316, EC 1.2.4.2). Catalysed by 2-oxoglutarate dehydrogenase E1 component: JY572_33805. Alternatively: 2-Oxoglutarate + Enzyme N6-(lipoyl)lysine <=> [Dihydrolipoyllysine-residue succinyltransferase] S-succinyldihydrolipoyllysine + CO2 (R01700, EC 1.2.4.2). Catalysed by 2-oxoglutarate dehydrogenase E1 component: JY572_33805.
Step 2: [Dihydrolipoyllysine-residue succinyltransferase] S-succinyldihydrolipoyllysine => Succinyl-CoA + Enzyme N6-(dihydrolipoyl)lysine. Succinyl-CoA + Enzyme N6-(dihydrolipoyl)lysine <=> CoA + [Dihydrolipoyllysine-residue succinyltransferase] S-succinyldihydrolipoyllysine (R02570, EC 2.3.1.61). Catalysed by 2-oxoglutarate dehydrogenase E2 component (dihydrolipoamide succinyltransferase): odhB (JY572_33800).
Step 3: Enzyme N6-(dihydrolipoyl)lysine => Enzyme N6-(lipoyl)lysine. Enzyme N6-(dihydrolipoyl)lysine + NAD+ <=> Enzyme N6-(lipoyl)lysine + NADH + H+ (R07618, EC 1.8.1.4). Catalysed by dihydrolipoyl dehydrogenase: lpdA (JY572_07970).
Step 4: Succinyl-CoA <=> Succinate. ATP + Succinate + CoA <=> ADP + Orthophosphate + Succinyl-CoA (R00405, EC 6.2.1.5). Catalysed by succinyl-CoA synthetase alpha subunit: sucD (JY572_04640); succinyl-CoA synthetase beta subunit: sucC (JY572_04635).
Step 5: Succinate <=> Fumarate. Quinone + Succinate <=> Hydroquinone + Fumarate (R02164, EC 1.3.5.1). Catalysed by succinate dehydrogenase flavoprotein subunit: sdhA (JY572_04625); succinate dehydrogenase iron-sulfur subunit: sdhB (JY572_04630).
Step 6: Fumarate <=> (S)-Malate. (S)-Malate <=> Fumarate + H2O (R01082, EC 4.2.1.2). Catalysed by fumarate hydratase, class II: fumC (JY572_32145).
Step 7: (S)-Malate <=> Oxaloacetate. (S)-Malate + NAD+ <=> Oxaloacetate + NADH + H+ (R00342, EC 1.1.1.37). Catalysed by malate dehydrogenase: mdh (JY572_04620).

[Glycolysis, core module involving three-carbon compounds (module M00002, complete in this genome)]
Step 1: Glycerone phosphate <=> D-Glyceraldehyde 3-phosphate. Reaction R01015.
Step 2: D-Glyceraldehyde 3-phosphate <=> 3-Phospho-D-glyceroyl phosphate. D-Glyceraldehyde 3-phosphate + Orthophosphate + NAD+ <=> 3-Phospho-D-glyceroyl phosphate + NADH + H+ (R01061, EC 1.2.1.12). Catalysed by glyceraldehyde 3-phosphate dehydrogenase (phosphorylating): gap (JY572_10255).
Step 3: 3-Phospho-D-glyceroyl phosphate <=> 3-Phospho-D-glycerate. Reaction R01512.
Step 4: 3-Phospho-D-glycerate <=> 2-Phospho-D-glycerate. 2-Phospho-D-glycerate <=> 3-Phospho-D-glycerate (R01518, EC 5.4.2.11). Catalysed by 2,3-bisphosphoglycerate-dependent phosphoglycerate mutase: JY572_36445.
Step 5: 2-Phospho-D-glycerate <=> Phosphoenolpyruvate. 2-Phospho-D-glycerate <=> Phosphoenolpyruvate + H2O (R00658, EC 4.2.1.11). Catalysed by enolase 1/2/3: eno (JY572_01720).
Step 6: Phosphoenolpyruvate => Pyruvate. ATP + Pyruvate <=> ADP + Phosphoenolpyruvate (R00200, EC 2.7.1.40). Catalysed by pyruvate kinase: pyk (JY572_04495), pyk (JY572_32695).

[Glycine cleavage system (module M00621, complete in this genome)]
Step 1: Glycine + Lipoylprotein <=> [Protein]-S8-aminomethyldihydrolipoyllysine + CO2 (R03425, EC 1.4.4.2). Catalysed by glycine cleavage system P protein (glycine dehydrogenase): gcvP (JY572_09130).
Step 2: [Protein]-S8-aminomethyldihydrolipoyllysine + Tetrahydrofolate <=> Dihydrolipoylprotein + 5,10-Methylenetetrahydrofolate + Ammonia (R04125, EC 2.1.2.10). Catalysed by glycine cleavage system T protein (aminomethyltransferase): gcvT (JY572_09140).
Step 3: Dihydrolipoylprotein => Lipoylprotein. Dihydrolipoylprotein + NAD+ <=> Lipoylprotein + NADH + H+ (R03815, EC 1.8.1.4). Catalysed by dihydrolipoyl dehydrogenase: lpdA.
Step 4: From the substrate of step 2: Glycine + Tetrahydrofolate => Ammonia + 5,10-Methylenetetrahydrofolate. Glycine + Tetrahydrofolate + NAD+ <=> 5,10-Methylenetetrahydrofolate + Ammonia + CO2 + NADH + H+ (R01221, EC 1.4.1.27). Catalysed by glycine cleavage system P protein (glycine dehydrogenase): gcvP; dihydrolipoyl dehydrogenase: lpdA; glycine cleavage system T protein (aminomethyltransferase): gcvT; glycine cleavage system H protein: gcvH (JY572_09135).

[Serine biosynthesis, glycerate-3P => serine (module M00020, complete in this genome)]
Step 1: 3-Phospho-D-glycerate => 3-Phosphonooxypyruvate. 3-Phospho-D-glycerate + NAD+ <=> 3-Phosphonooxypyruvate + NADH + H+ (R01513, EC 1.1.1.95). Catalysed by D-3-phosphoglycerate dehydrogenase / 2-oxoglutarate reductase: serA (JY572_32410).
Step 2: 3-Phosphonooxypyruvate => O-Phospho-L-serine. O-Phospho-L-serine + 2-Oxoglutarate <=> 3-Phosphonooxypyruvate + L-Glutamate (R04173, EC 2.6.1.52). Catalysed by phosphoserine aminotransferase: serC (JY572_40080).
Step 3: O-Phospho-L-serine => L-Serine. O-Phospho-L-serine + H2O <=> L-Serine + Orthophosphate (R00582, EC 3.1.3.3). Catalysed by phosphoserine phosphatase: serB (JY572_20875).

[Citrate cycle, first carbon oxidation, oxaloacetate => 2-oxoglutarate (module M00010, complete in this genome)]
Step 1: Oxaloacetate + Acetyl-CoA <=> Citrate. Reaction R00351.
Step 2: Citrate => Isocitrate. Citrate <=> cis-Aconitate + H2O (R01325, EC 4.2.1.3). Catalysed by aconitate hydratase A / 2-methylisocitrate dehydratase: acnA (JY572_19445). Then: Isocitrate <=> cis-Aconitate + H2O (R01900, EC 4.2.1.3). Catalysed by aconitate hydratase A / 2-methylisocitrate dehydratase: acnA. Alternatively: Citrate <=> Isocitrate (R01324, EC 4.2.1.3). Catalysed by aconitate hydratase A / 2-methylisocitrate dehydratase: acnA.
Step 3: Isocitrate => 2-Oxoglutarate. Isocitrate + NADP+ <=> Oxalosuccinate + NADPH + H+ (R01899, EC 1.1.1.42). Catalysed by isocitrate dehydrogenase: icd (JY572_04615). Then: Oxalosuccinate <=> 2-Oxoglutarate + CO2 (R00268, EC 1.1.1.42). Catalysed by isocitrate dehydrogenase: icd. Alternatively: Isocitrate + NADP+ <=> 2-Oxoglutarate + CO2 + NADPH + H+ (R00267, EC 1.1.1.42). Catalysed by isocitrate dehydrogenase: icd. Alternatively: Isocitrate + NAD+ <=> 2-Oxoglutarate + CO2 + NADH + H+ (R00709, EC 1.1.1.41). Catalysed by isocitrate dehydrogenase (NAD+): JY572_32505.

[Glyoxylate cycle (module M00012, complete in this genome)]
Step 1: Acetyl-CoA + Oxaloacetate <=> Citrate. Reaction R00351.
Step 2: Citrate => cis-Aconitate. Reaction R01325 (acnA), as in step 2 of module M00010.
Step 3: cis-Aconitate => Isocitrate. Reaction R01900 (acnA), as in step 2 of module M00010.
Step 4: Isocitrate => Glyoxylate. Isocitrate <=> Succinate + Glyoxylate (R00479, EC 4.1.3.1). Catalysed by isocitrate/methylisocitrate lyase: aceA (JY572_32130).
Step 5: Acetyl-CoA + Glyoxylate <=> (S)-Malate. (S)-Malate + CoA <=> Acetyl-CoA + H2O + Glyoxylate (R00472, EC 2.3.3.9). Catalysed by malate synthase: aceB (JY572_32135).
Step 6: (S)-Malate <=> Oxaloacetate. Reaction R00342 (mdh), as in step 7 of module M00011.

[Pentose phosphate pathway (Pentose phosphate cycle) (module M00004, partly present)]
Step 1: beta-D-Glucose 6-phosphate => D-Glucono-1,5-lactone 6-phosphate. Reaction R02736 (zwf), as in step 1 of module M00006. Alternatively: Reaction R10907 (zwf), as in step 1 of module M00006.
Step 2: D-Glucono-1,5-lactone 6-phosphate => 6-Phospho-D-gluconate. Reaction R02035 (pgl), as in step 2 of module M00006.
Step 3: 6-Phospho-D-gluconate => D-Ribulose 5-phosphate. Reaction R01528 (gndA), as in step 3 of module M00006. Alternatively: Reaction R10221 (gndA), as in step 3 of module M00006.
Step 4: D-Ribulose 5-phosphate <=> D-Xylulose 5-phosphate. Reaction R01529.
Step 5: From the product of step 3: D-Ribulose 5-phosphate <=> D-Ribose 5-phosphate. D-Ribose 5-phosphate <=> D-Ribulose 5-phosphate (R01056, EC 5.3.1.6). Catalysed by ribose 5-phosphate isomerase A: rpiA (JY572_36650); ribose 5-phosphate isomerase B: rpiB (JY572_00500).
Step 6: D-Ribose 5-phosphate + D-Xylulose 5-phosphate <=> Sedoheptulose 7-phosphate + D-Glyceraldehyde 3-phosphate. Reaction R01641.
Step 7: Sedoheptulose 7-phosphate + D-Glyceraldehyde 3-phosphate <=> D-Erythrose 4-phosphate + D-Fructose 6-phosphate (R08575, EC 2.2.1.2). Catalysed by transaldolase: tal (JY572_32975), fsa (JY572_34290).
Step 8: D-Erythrose 4-phosphate + D-Xylulose 5-phosphate <=> D-Fructose 6-phosphate + D-Glyceraldehyde 3-phosphate. Reaction R01067.
Step 9: D-Fructose 6-phosphate <=> alpha-D-Glucose 6-phosphate. Reaction R13199.
Step 10: alpha-D-Glucose 6-phosphate => beta-D-Glucose 6-phosphate. Reaction R02739.

[Further reactions]
* Acetyl-CoA => Malonyl-CoA. ATP + Acetyl-CoA + HCO3- <=> ADP + Orthophosphate + Malonyl-CoA (R00742, EC 6.4.1.2). Catalysed by acetyl-CoA carboxylase, biotin carboxylase subunit: JY572_36085; acetyl-CoA carboxylase carboxyl transferase subunit beta: JY572_10885.
* Crotonoyl-CoA <=> (S)-3-Hydroxybutanoyl-CoA. (S)-3-Hydroxybutanoyl-CoA <=> Crotonoyl-CoA + H2O (R03026, EC 4.2.1.150). Catalysed by short-chain-enoyl-CoA hydratase: JY572_05985.
* Acetoacetyl-CoA <=> Acetyl-CoA. 2 Acetyl-CoA <=> CoA + Acetoacetyl-CoA (R00238, EC 2.3.1.9). Catalysed by acetyl-CoA C-acetyltransferase: JY572_36375.
* D-Fructose 6-phosphate => D-Fructose 1,6-bisphosphate. ATP + D-Fructose 6-phosphate <=> ADP + D-Fructose 1,6-bisphosphate (R00756, EC 2.7.1.11). Catalysed by ATP-dependent phosphofructokinase / diphosphate-dependent phosphofructokinase: JY572_07090.
* 10-Formyltetrahydrofolate => 5,10-Methenyltetrahydrofolate. 5,10-Methenyltetrahydrofolate + H2O <=> 10-Formyltetrahydrofolate + H+ (R01655, EC 3.5.4.9). Catalysed by methylenetetrahydrofolate dehydrogenase (NADP+) / methenyltetrahydrofolate cyclohydrolase: folD (JY572_01770), folD (JY572_09185).
* 5,10-Methenyltetrahydrofolate => 5,10-Methylenetetrahydrofolate. 5,10-Methylenetetrahydrofolate + NADP+ <=> 5,10-Methenyltetrahydrofolate + NADPH (R01220, EC 1.5.1.5). Catalysed by methylenetetrahydrofolate dehydrogenase (NADP+) / methenyltetrahydrofolate cyclohydrolase: folD.
* 5,10-Methylenetetrahydrofolate => 5-Methyltetrahydrofolate. 5-Methyltetrahydrofolate + NAD+ <=> 5,10-Methylenetetrahydrofolate + NADH + H+ (R07168, EC 1.5.1.54). Catalysed by methylenetetrahydrofolate reductase (NADH): metF (JY572_09145).
* L-Serine => O-Acetyl-L-serine. L-Serine + Acetyl-CoA <=> O-Acetyl-L-serine + CoA (R00586, EC 2.3.1.30). Catalysed by serine O-acetyltransferase: JY572_17925, JY572_26950, JY572_35040.
* D-Ribose 5-phosphate <=> 5-Phospho-alpha-D-ribose 1-diphosphate. ATP + D-Ribose 5-phosphate <=> AMP + 5-Phospho-alpha-D-ribose 1-diphosphate (R01049, EC 2.7.6.1). Catalysed by ribose-phosphate pyrophosphokinase: JY572_28605, JY572_39465.
* (Z)-But-2-ene-1,2,3-tricarboxylate <=> (2S,3R)-3-Hydroxybutane-1,2,3-tricarboxylate. (2S,3R)-3-Hydroxybutane-1,2,3-tricarboxylate <=> (Z)-But-2-ene-1,2,3-tricarboxylate + H2O (R04425, EC 4.2.1.99). Catalysed by aconitate hydratase A / 2-methylisocitrate dehydratase: acnA.
* Pyruvate => Acetyl-CoA. Pyruvate + CoA + NAD+ <=> Acetyl-CoA + CO2 + NADH + H+ (R00209, EC 1.2.1.104). Catalysed by pyruvate dehydrogenase E1 component subunit alpha: pdhA (JY572_11100); dihydrolipoyl dehydrogenase: lpdA.
* Succinate semialdehyde <=> 4-Hydroxybutanoic acid. 4-Hydroxybutanoic acid + NAD+ <=> Succinate semialdehyde + NADH + H+ (R01644, EC 1.1.1.61). Catalysed by 4-hydroxybutyrate dehydrogenase: JY572_35910.
* 2-Oxoglutarate => Succinyl-CoA. 2-Oxoglutarate + CoA + NAD+ <=> Succinyl-CoA + CO2 + NADH + H+ (R08549, EC 1.2.1.105). Catalysed by 2-oxoglutarate dehydrogenase E1 component: JY572_33805; dihydrolipoyl dehydrogenase: lpdA; 2-oxoglutarate dehydrogenase E2 component (dihydrolipoamide succinyltransferase): odhB.
* Formaldehyde => Formate. S-Formylglutathione + H2O <=> Formate + Glutathione (R00527, EC 3.1.2.12). Catalysed by S-formylglutathione hydrolase: fghA (JY572_07905).

[Modules complete in this genome]
* Serine biosynthesis, glycerate-3P => serine (M00020)
* Cysteine biosynthesis, serine => cysteine (M00021)
* Citrate cycle, first carbon oxidation, oxaloacetate => 2-oxoglutarate (M00010)
* Citrate cycle, second carbon oxidation, 2-oxoglutarate => oxaloacetate (M00011)
* Glyoxylate cycle (M00012)
* Glycolysis, core module involving three-carbon compounds (M00002)
* PRPP biosynthesis, ribose-5P => PRPP (M00005)
* Pentose phosphate pathway, oxidative phase, glucose-6P => ribulose-5P (M00006)
* Glycolysis (Embden-Meyerhof pathway), glucose => pyruvate (M00001)
* Pentose phosphate pathway, non-oxidative phase, fructose-6P => ribose-5P (M00007)
* Glycine cleavage system (M00621)
